Tyrosine, Tryptophan, and Phenylalanine Metabolism in Bacillus flexus KLBMP 4941
Subsystem of EMBL GEMs Bacillus flexus KLBMP 4941, a genome-scale metabolic model of Bacillus flexus KLBMP 4941. It holds 17 reactions and 20 genes.
The model file names no subsystems; reactions are grouped by the subsystem or pathway that their identifiers have in BiGG, VMH, KEGG or MetaCyc, so a group may be only a fragment of its pathway.

1. 3-deoxy-D-arabino-heptulosonate 7-phosphate synthetase, EC 2.5.1.54
   D-Erythrose 4-phosphate + H2O + Phosphoenolpyruvate -> 2-Dehydro-3-deoxy-D-arabino-heptonate 7-phosphate + Phosphate  (cytosol)
   Genes: WP_078989183.1

2. 3-dehydroquinate synthase, EC 4.2.3.4
   2-Dehydro-3-deoxy-D-arabino-heptonate 7-phosphate -> 3-Dehydroquinate + Phosphate  (cytosol)
   Genes: WP_078989320.1

3. 3-dehydroquinate dehydratase, irreversible, EC 4.2.1.10
   3-Dehydroquinate -> 3-Dehydroshikimate + H2O  (cytosol)
   Genes: WP_076512145.1

4. Shikimate dehydrogenase, EC 1.1.1.282
   3-Dehydroshikimate + H+ + NADPH <-> NADP+ + Shikimate  (cytosol)

5. Shikimate kinase, EC 2.7.1.71
   ATP + Shikimate -> ADP + H+ + Shikimate 5-phosphate  (cytosol)
   Genes: WP_078990129.1

6. 3-phosphoshikimate 1-carboxyvinyltransferase, EC 2.5.1.19
   Phosphoenolpyruvate + Shikimate 5-phosphate <-> 5-O-(1-Carboxyvinyl)-3-phosphoshikimate + Phosphate  (cytosol)
   Genes: WP_076512412.1

7. Chorismate synthase, EC 4.2.3.5
   5-O-(1-Carboxyvinyl)-3-phosphoshikimate -> Chorismate + Phosphate  (cytosol)
   Genes: WP_025908791.1

8. Anthranilate synthase, EC 4.1.3.27
   Chorismate + L-Glutamine -> Anthranilate + L-Glutamate + H+ + Pyruvate  (cytosol)
   Genes: pabA [WP_025909849_1] and trpE [WP_061785462_1]

9. Anthranilate phosphoribosyltransferase, EC 2.4.2.18
   Anthranilate + 5-Phospho-alpha-D-ribose 1-diphosphate -> Diphosphate + N-(5-Phospho-D-ribosyl)anthranilate  (cytosol)
   Genes: WP_078989321.1

10. Phosphoribosylanthranilate isomerase (irreversible), EC 5.3.1.24
   N-(5-Phospho-D-ribosyl)anthranilate -> 1-(2-Carboxyphenylamino)-1-deoxy-D-ribulose 5-phosphate  (cytosol)
   Genes: LZP85_RS14290 [WP_061785465_1]

11. Indole-3-glycerol-phosphate synthase, EC 4.1.1.48
   1-(2-Carboxyphenylamino)-1-deoxy-D-ribulose 5-phosphate + H+ -> C'-(3-Indolyl)-glycerol 3-phosphate + CO2 + H2O  (cytosol)
   Genes: WP_076512205.1

12. Tryptophan synthase (indoleglycerol phosphate), EC 4.2.1.20
   C'-(3-Indolyl)-glycerol 3-phosphate + L-Serine -> Glyceraldehyde 3-phosphate + H2O + L-Tryptophan  (cytosol)
   Genes: WP_025908797.1 and WP_078989322.1

13. Phenylalanine transaminase, EC 2.6.1.9
   2-Oxoglutarate + L-Phenylalanine <-> L-Glutamate + Phenylpyruvate  (cytosol)
   Genes: hisH [WP_025907432_1] or WP_078989323.1 or WP_078989397.1 or WP_078989405.1

14. Tyrosine transaminase, EC 2.6.1.1, 2.6.1.5, 2.6.1.57
   2-Oxoglutarate + L-Tyrosine <-> 3-(4-Hydroxyphenyl)pyruvate + L-Glutamate  (cytosol)
   Genes: hisH [WP_025907432_1] or WP_078989323.1 or WP_078989397.1

15. Chorismate mutase, EC 5.4.99.5
   Chorismate -> Prephenate  (cytosol)
   Genes: LZP85_RS15990 [WP_025908521_1] or WP_078989183.1

16. Prephenate dehydrogenase, EC 1.3.1.12
   NAD+ + Prephenate -> 3-(4-Hydroxyphenyl)pyruvate + CO2 + NADH  (cytosol)
   Genes: WP_061785468.1

17. Prephenate dehydratase, EC 4.2.1.91
   H+ + Prephenate -> CO2 + H2O + Phenylpyruvate  (cytosol)
   Genes: pheA [WP_061785224_1]